A KEGG organism pathway
Organism: Vibrio cholerae O49 1154-74 (Prokaryotes > Bacteria > other Gammaproteobacteria > Vibrio)
The steps and any description are KEGG's general ones. This genome's genes are matched to them by orthology.

## Reaction sequence 1
1. D-Fructose 6-phosphate => D-Glucosamine 6-phosphate. L-Glutamine + D-Fructose 6-phosphate <=> L-Glutamate + D-Glucosamine 6-phosphate (R00768, EC 2.6.1.16). Catalysed by glutamine---fructose-6-phosphate transaminase (isomerizing): glmS (VAA049_3181).
2. D-Glucosamine 6-phosphate => alpha-D-Glucosamine 1-phosphate. alpha-D-Glucosamine 1-phosphate <=> D-Glucosamine 6-phosphate (R02060, EC 5.4.2.10). Catalysed by phosphoglucosamine mutase: glmM (VAA049_3055).
3. alpha-D-Glucosamine 1-phosphate => N-Acetyl-alpha-D-glucosamine 1-phosphate. Acetyl-CoA + alpha-D-Glucosamine 1-phosphate <=> CoA + N-Acetyl-alpha-D-glucosamine 1-phosphate (R05332, EC 2.3.1.157). Catalysed by bifunctional UDP-N-acetylglucosamine pyrophosphorylase / glucosamine-1-phosphate N-acetyltransferase: glmU (VAA049_3551).
4. N-Acetyl-alpha-D-glucosamine 1-phosphate => UDP-N-acetyl-alpha-D-glucosamine. UTP + N-Acetyl-alpha-D-glucosamine 1-phosphate <=> Diphosphate + UDP-N-acetyl-alpha-D-glucosamine (R00416, EC 2.7.7.23). Catalysed by bifunctional UDP-N-acetylglucosamine pyrophosphorylase / glucosamine-1-phosphate N-acetyltransferase: glmU.
5. UDP-N-acetyl-alpha-D-glucosamine => UDP-N-acetyl-3-(1-carboxyvinyl)-D-glucosamine. Phosphoenolpyruvate + UDP-N-acetyl-alpha-D-glucosamine <=> UDP-N-acetyl-3-(1-carboxyvinyl)-D-glucosamine + Orthophosphate (R00660, EC 2.5.1.7). Catalysed by UDP-N-acetylglucosamine 1-carboxyvinyltransferase: murA (VAA049_378).
6. UDP-N-acetyl-3-(1-carboxyvinyl)-D-glucosamine => UDP-N-acetylmuramate. UDP-N-acetylmuramate + NAD+ <=> UDP-N-acetyl-3-(1-carboxyvinyl)-D-glucosamine + NADH + H+ (R03191, EC 1.3.1.98). Catalysed by UDP-N-acetylmuramate dehydrogenase: murB (VAA049_3379). Alternatively: UDP-N-acetylmuramate + NADP+ <=> UDP-N-acetyl-3-(1-carboxyvinyl)-D-glucosamine + NADPH + H+ (R03192, EC 1.3.1.98). Catalysed by UDP-N-acetylmuramate dehydrogenase: murB.

## Reaction sequence 2
1. Sedoheptulose 7-phosphate <=> D-glycero-beta-D-manno-Heptose 7-phosphate (R05645, EC 5.3.1.28). Catalysed by D-sedoheptulose 7-phosphate isomerase: gmhA (VAA049_647).
2. D-glycero-beta-D-manno-Heptose 7-phosphate => D-glycero-beta-D-manno-Heptose 1,7-bisphosphate. ATP + D-glycero-beta-D-manno-Heptose 7-phosphate <=> ADP + D-glycero-beta-D-manno-Heptose 1,7-bisphosphate (R05646, EC 2.7.1.167). Catalysed by D-beta-D-heptose 7-phosphate kinase / D-beta-D-heptose 1-phosphate adenosyltransferase: rfaE1 (VAA049_458).
3. D-glycero-beta-D-manno-Heptose 1,7-bisphosphate => D-glycero-beta-D-manno-Heptose 1-phosphate. D-glycero-beta-D-manno-Heptose 1,7-bisphosphate + H2O <=> D-glycero-beta-D-manno-Heptose 1-phosphate + Orthophosphate (R05647, EC 3.1.3.82). Catalysed by D-glycero-D-manno-heptose 1,7-bisphosphate phosphatase: gmhB (VAA049_2836).
4. D-glycero-beta-D-manno-Heptose 1-phosphate => ADP-D-glycero-beta-D-manno-heptose. ATP + D-glycero-beta-D-manno-Heptose 1-phosphate <=> Diphosphate + ADP-D-glycero-beta-D-manno-heptose (R05644, EC 2.7.7.70). Catalysed by D-beta-D-heptose 7-phosphate kinase / D-beta-D-heptose 1-phosphate adenosyltransferase: rfaE1.
5. ADP-D-glycero-beta-D-manno-heptose <=> ADP-L-glycero-beta-D-manno-heptose (R05176, EC 5.1.3.20). Catalysed by ADP-L-glycero-D-manno-heptose 6-epimerase: rfaD (VAA049_3462).

## Reaction sequence 3
1. D-Ribulose 5-phosphate => D-Arabinose 5-phosphate. D-Arabinose 5-phosphate <=> D-Ribulose 5-phosphate (R01530, EC 5.3.1.13). Catalysed by arabinose-5-phosphate isomerase: VAA049_370.
2. D-Arabinose 5-phosphate => 3-Deoxy-D-manno-octulosonate 8-phosphate. 3-Deoxy-D-manno-octulosonate 8-phosphate + Orthophosphate <=> Phosphoenolpyruvate + D-Arabinose 5-phosphate + H2O (R03254, EC 2.5.1.55). Catalysed by 2-dehydro-3-deoxyphosphooctonate aldolase (KDO 8-P synthase): kdsA (VAA049_717).
3. 3-Deoxy-D-manno-octulosonate 8-phosphate => 3-Deoxy-D-manno-octulosonate. 3-Deoxy-D-manno-octulosonate 8-phosphate + H2O <=> 3-Deoxy-D-manno-octulosonate + Orthophosphate (R03350, EC 3.1.3.45). Catalysed by 3-deoxy-D-manno-octulosonate 8-phosphate phosphatase (KDO 8-P phosphatase): VAA049_369.
4. 3-Deoxy-D-manno-octulosonate => CMP-3-deoxy-D-manno-octulosonate. CTP + 3-Deoxy-D-manno-octulosonate <=> Diphosphate + CMP-3-deoxy-D-manno-octulosonate (R03351, EC 2.7.7.38). Catalysed by 3-deoxy-manno-octulosonate cytidylyltransferase (CMP-KDO synthetase): kdsB (VAA049_997).

## Reaction sequence 4
1. UDP-N-acetyl-alpha-D-glucosamine => UDP-2-acetamido-4-dehydro-2,6-dideoxyglucose. UDP-N-acetyl-alpha-D-glucosamine <=> UDP-2-acetamido-4-dehydro-2,6-dideoxyglucose + H2O (R10266, EC 4.2.1.135). Catalysed by UDP-N-acetylglucosamine 4,6-dehydratase: VAA049_3436.
2. UDP-2-acetamido-4-dehydro-2,6-dideoxyglucose => UDP-2-acetamido-2,6-dideoxy-alpha-D-glucose. UDP-2-acetamido-4-dehydro-2,6-dideoxyglucose + NADPH + H+ <=> UDP-2-acetamido-2,6-dideoxy-alpha-D-glucose + NADP+ (R12556, EC 1.1.1.426). Catalysed by UDP-N-acetyl-alpha-D-quinovosamine dehydrogenase: VAA049_3435. Alternatively: UDP-2-acetamido-4-dehydro-2,6-dideoxyglucose + NADH + H+ <=> UDP-2-acetamido-2,6-dideoxy-alpha-D-glucose + NAD+ (R12760, EC 1.1.1.426). Catalysed by UDP-N-acetyl-alpha-D-quinovosamine dehydrogenase: VAA049_3435.

## Reaction sequence 5
1. D-Fructose 6-phosphate <=> D-Mannose 6-phosphate. D-Mannose 6-phosphate <=> D-Fructose 6-phosphate (R00772, EC 5.3.1.8). Catalysed by mannose-6-phosphate isomerase: manA (VAA049_1044), manA (VAA049_3426); mannose-1-phosphate guanylyltransferase / mannose-6-phosphate isomerase: VAA049_3461.
2. D-Mannose 6-phosphate <=> D-Mannose 1-phosphate (R01818, EC 5.4.2.8). Catalysed by phosphomannomutase: VAA049_1960, VAA049_3460.
3. D-Mannose 1-phosphate => GDP-mannose. GTP + D-Mannose 1-phosphate <=> Diphosphate + GDP-mannose (R00885, EC 2.7.7.13). Catalysed by mannose-1-phosphate guanylyltransferase / mannose-6-phosphate isomerase: VAA049_3461.

## Reaction sequence 6
1. GDP-mannose => GDP-4-dehydro-6-deoxy-D-mannose. GDP-mannose <=> GDP-4-dehydro-6-deoxy-D-mannose + H2O (R00888, EC 4.2.1.47). Catalysed by GDPmannose 4,6-dehydratase: gmd (VAA049_3440).
2. GDP-4-dehydro-6-deoxy-D-mannose => GDP-6-deoxy-D-talose. GDP-6-deoxy-D-talose + NAD+ <=> GDP-4-dehydro-6-deoxy-D-mannose + NADH + H+ (R03396, EC 1.1.1.135). Catalysed by GDP-6-deoxy-D-talose 4-dehydrogenase: VAA049_3439. Alternatively: GDP-6-deoxy-D-talose + NADP+ <=> GDP-4-dehydro-6-deoxy-D-mannose + NADPH + H+ (R03398, EC 1.1.1.135). Catalysed by GDP-6-deoxy-D-talose 4-dehydrogenase: VAA049_3439.

## Reaction sequence 7
1. alpha-D-Galactose => alpha-D-Galactose 1-phosphate. ATP + alpha-D-Galactose <=> ADP + alpha-D-Galactose 1-phosphate (R01092, EC 2.7.1.6). Catalysed by galactokinase: galK (VAA049_1212).
2. alpha-D-Galactose 1-phosphate => UDP-alpha-D-galactose. UDP-glucose + alpha-D-Galactose 1-phosphate <=> D-Glucose 1-phosphate + UDP-alpha-D-galactose (R00955, EC 2.7.7.12). Catalysed by UDPglucose--hexose-1-phosphate uridylyltransferase: galT (VAA049_1211).

## Reaction sequence 8
1. UDP-N-acetyl-alpha-D-glucosamine <=> UDP-N-acetyl-D-mannosamine (R00420, EC 5.1.3.14). Catalysed by UDP-N-acetylglucosamine 2-epimerase (non-hydrolysing): VAA049_2825.
2. UDP-N-acetyl-D-mannosamine => UDP-N-acetyl-D-mannosaminouronate. UDP-N-acetyl-D-mannosamine + 2 NAD+ + H2O <=> UDP-N-acetyl-D-mannosaminouronate + 2 NADH + 2 H+ (R03317, EC 1.1.1.336). Catalysed by UDP-N-acetyl-D-mannosaminuronic acid dehydrogenase: VAA049_2824.

## Reaction sequence 9 (genes listed for only part of it)
1. D-Glucose 1-phosphate => dTDP-glucose. dTTP + D-Glucose 1-phosphate <=> Diphosphate + dTDP-glucose (R02328, EC 2.7.7.24). Catalysed by glucose-1-phosphate thymidylyltransferase: rfbA (VAA049_3453).
2. dTDP-glucose => dTDP-4-oxo-6-deoxy-D-glucose. dTDP-glucose <=> dTDP-4-oxo-6-deoxy-D-glucose + H2O (R06513, EC 4.2.1.46). Catalysed by dTDP-glucose 4,6-dehydratase: rfbB (VAA049_3454).
3. dTDP-4-oxo-6-deoxy-D-glucose => dTDP-4-amino-4,6-dideoxy-D-galactose. dTDP-4-amino-4,6-dideoxy-D-galactose + 2-Oxoglutarate <=> dTDP-4-oxo-6-deoxy-D-glucose + L-Glutamate (R04438, EC 2.6.1.59). Catalysed by dTDP-4-amino-4,6-dideoxygalactose transaminase: VAA049_3445.
4. dTDP-4-amino-4,6-dideoxy-D-galactose => dTDP-4-acetamido-4,6-dideoxy-alpha-D-galactose. Reaction R10142. No gene is listed for this step.

## Reaction sequence 10 (genes listed for only part of it)
1. alpha-D-Glucose => alpha-D-Glucose 6-phosphate. Reaction R01786 or R02189. No gene is listed for this step.
2. alpha-D-Glucose 6-phosphate => D-Glucose 1-phosphate. D-Glucose 1-phosphate <=> alpha-D-Glucose 6-phosphate (R00959, EC 5.4.2.2). Catalysed by phosphoglucomutase: pgm (VAA049_786).
3. D-Glucose 1-phosphate => UDP-glucose. UTP + D-Glucose 1-phosphate <=> Diphosphate + UDP-glucose (R00289, EC 2.7.7.9). Catalysed by UTP--glucose-1-phosphate uridylyltransferase: galU (VAA049_3281).

## Reaction sequence 11 (genes listed for only part of it)
1. dTDP-4-oxo-6-deoxy-D-glucose => dTDP-3,4-dioxo-2,6-dideoxy-D-glucose. dTDP-4-oxo-6-deoxy-D-glucose <=> dTDP-3,4-dioxo-2,6-dideoxy-D-glucose + H2O (R05518, EC 4.2.1.159). Catalysed by dTDP-4-dehydro-6-deoxy-alpha-D-glucopyranose 2,3-dehydratase: VAA049_3444.
2. dTDP-3,4-dioxo-2,6-dideoxy-D-glucose => dTDP-4-oxo-2,6-dideoxy-D-glucose. dTDP-3,4-dioxo-2,6-dideoxy-D-glucose + NADPH + H+ <=> dTDP-4-oxo-2,6-dideoxy-D-glucose + NADP+ (R05526, EC 1.1.1.384). Catalysed by dTDP-3,4-didehydro-2,6-dideoxy-alpha-D-glucose 3-reductase: VAA049_3443.
3. dTDP-4-oxo-2,6-dideoxy-D-glucose => dTDP-4-oxo-2,6-dideoxy-L-mannose. Reaction R08597. No gene is listed for this step.
4. dTDP-4-oxo-2,6-dideoxy-L-mannose => dTDP-L-olivose. Reaction R06434. No gene is listed for this step.

## Reaction sequence 12 (genes listed for only part of it)
1. Sedoheptulose 7-phosphate <=> D-glycero-alpha-D-manno-Heptose 7-phosphate (R09769, EC 5.3.1.28). Catalysed by D-sedoheptulose 7-phosphate isomerase: gmhA.
2. D-glycero-alpha-D-manno-Heptose 7-phosphate => D-glycero-alpha-D-manno-Heptose 1,7-bisphosphate. Reaction R09770. No gene is listed for this step.
3. D-glycero-alpha-D-manno-Heptose 1,7-bisphosphate => D-glycero-alpha-D-manno-Heptose 1-phosphate. D-glycero-alpha-D-manno-Heptose 1,7-bisphosphate + H2O <=> D-glycero-alpha-D-manno-Heptose 1-phosphate + Orthophosphate (R09771, EC 3.1.3.83). Catalysed by D-glycero-D-manno-heptose 1,7-bisphosphate phosphatase: gmhB.
4. D-glycero-alpha-D-manno-Heptose 1-phosphate => GDP-D-glycero-alpha-D-manno-heptose. Reaction R09772. No gene is listed for this step.

## Further reactions
  1,6-Anhydro-N-acetyl-beta-muramate => N-Acetylmuramic acid 6-phosphate. ATP + 1,6-Anhydro-N-acetyl-beta-muramate + H2O <=> ADP + N-Acetylmuramic acid 6-phosphate (R12755, EC 2.7.1.170). Catalysed by anhydro-N-acetylmuramic acid kinase: VAA049_3002.
  UDP-glucose => UDP-glucuronate. UDP-glucose + H2O + 2 NAD+ <=> UDP-glucuronate + 2 NADH + 2 H+ (R00286, EC 1.1.1.22). Catalysed by UDPglucose 6-dehydrogenase: VAA049_2184.
  UDP-glucose <=> UDP-alpha-D-galactose (R00291, EC 5.1.3.2). Catalysed by UDP-glucose 4-epimerase: galE (VAA049_2189).
  D-Glucose 1-phosphate => ADP-glucose. ATP + D-Glucose 1-phosphate <=> Diphosphate + ADP-glucose (R00948, EC 2.7.7.27). Catalysed by glucose-1-phosphate adenylyltransferase: glgC (VAA049_1079), glgC (VAA049_2251).
  alpha-D-Glucose 6-phosphate <=> D-Fructose 6-phosphate (R13199, EC 5.3.1.9). Catalysed by glucose-6-phosphate isomerase: VAA049_3311.
  D-Fructose => D-Fructose 6-phosphate. ATP + D-Fructose <=> ADP + D-Fructose 6-phosphate (R00760, EC 2.7.1.4). Catalysed by fructokinase: VAA049_2284, VAA049_3425.

This pathway is Biosynthesis of nucleotide sugars - Vibrio cholerae O49 1154-74.
KEGG pathway vcx01250
Class: Pathway map

## Modules complete in this genome
  CMP-KDO biosynthesis, ribulose-5P => CMP-KDO (M00063)
  ADP-LDmanHep biosynthesis, sedoheptulose-7P => ADP-LDmanHep (M00064)
  UDP-Gal biosynthesis, Gal => UDP-Gal (M00554)
  UDP-GlcNAc biosynthesis, prokaryotes, Fru-6P => UDP-GlcNAc (M00909)
  UDP-MurNAc biosynthesis, Fru-6P => UDP-MurNAc (M00995)
  UDP-QuiNAc biosynthesis, UDP-GlcNAc => UDP-QuiNAc (M01009)
  UDP-ManNAcA biosynthesis, UDP-GlcNAc => UDP-ManNAcA (M01014)
  GDP-Man biosynthesis, Fru-6P => GDP-Man (M01000)
  GDP-6-deoxy-Tal biosynthesis, GDP-Man => GDP-6-deoxy-Tal (M01019)
